One subsystem of Lactobacillus rhamnosus strain Lrh32 (Tjmoutinho/Lactobacillus), a genome-scale metabolic model of Lacticaseibacillus rhamnosus: 7 reactions and 3 genes.
The model file names no subsystems; reactions are grouped by the subsystem or pathway that their identifiers have in BiGG, VMH, KEGG or MetaCyc, so a group may be only a fragment of its pathway.

1. rxn04723, EC 1.2.1.-
   H2O + NAD + 3-Methylsalicylaldehyde ⇌ NADH + 2 H+ + 3-Methylsalicylate  (cytosol)
   Genes: 47715_._139_._peg_._1418

2. (2-naphthyl)methanol:NAD+ oxidoreductase, EC 1.1.1.1
   NAD + (2-Naphthyl)methanol ⇌ NADH + H+ + 2-Naphthaldehyde  (cytosol)
   Genes: 47715_._139_._peg_._1544 or 47715_._139_._peg_._2629

3. rxn04737, EC 1.2.1.-
   H2O + NAD + 2-Naphthaldehyde ⇌ NADH + 2 H+ + 2-Naphthoic acid  (cytosol)
   Genes: 47715_._139_._peg_._1418

4. salicylaldehyde:NAD+ oxidoreductase, EC 1.2.1.-, 1.2.1.65
   H2O + NAD + Salicylaldehyde ⇌ NADH + 2 H+ + SALC  (cytosol)
   Genes: 47715_._139_._peg_._1418

5. 1-hydroxymethylnaphthalene:NAD+ oxidoreductase, EC 1.1.1.1
   NAD + 1-Naphthalenemethanol ⇌ NADH + H+ + 1-Naphthaldehyde  (cytosol)
   Genes: 47715_._139_._peg_._1544 or 47715_._139_._peg_._2629

6. rxn04727, EC 1.2.1.-
   H2O + NAD + 1-Naphthaldehyde ⇌ NADH + 2 H+ + 1-Naphthoic acid  (cytosol)
   Genes: 47715_._139_._peg_._1418

7. rxn04744, EC 1.2.1.-
   H2O + NAD + 4-Hydroxymethylsalicylaldehyde ⇌ NADH + 2 H+ + 4-Hydroxymethylsalicylate  (cytosol)
   Genes: 47715_._139_._peg_._1418

Subsystem: Naphthalene degradation